Escherichia coli str. K-12 substr. MG1655 (cgj-tang/MAMBO_MCMC_run): Glycerophospholipid metabolism (part 2 of 2)
Organism: Escherichia coli
223 reactions and 27 genes.
The model file names no subsystems; reactions are grouped by the subsystem or pathway that their identifiers have in BiGG, VMH, KEGG or MetaCyc, so a group may be only a fragment of its pathway.

107. isoheptadecanoyl-CDPdiacylglycerol-serine O-phosphatidyltransferase (PSSAI17), EC 2.7.8.8
   CDP-1,2-diisoheptadecanoylglycerol (15-methyl-hexadecanoyl, iso-C17) + L-serine → CMP + H+ + Phosphatidylserine (15-methyl-hexadecanoyl, iso-C17)  (cytosol)
   Genes: 0000000.0.peg.2688

108. isoheptadecanoyl-phosphatidylserine decarboxylase (PSDI17), EC 4.1.1.65
   H+ + Phosphatidylserine (15-methyl-hexadecanoyl, iso-C17) → CO2 + Phosphatidylethanolamine (15-methyl-hexadecanoyl, iso-C17)  (cytosol)
   Genes: 0000000.0.peg.4294

109. glycerol-3-phosphate dehydrogenase (NAD) (G3PD1), EC 1.1.1.94
   Glycerol 3-phosphate + NAD+ ⇌ Dihydroxyacetone phosphate + H+ + NADH  (cytosol)
   Genes: 0000000.0.peg.3727

110. glycerol 3 phosphate dehydrogenase FAD irreversible (G3PD8i)
   FAD + Glycerol 3-phosphate → Dihydroxyacetone phosphate + FADH2  (cytosol)
   Genes: (0000000.0.peg.2330 and 0000000.0.peg.2331 and 0000000.0.peg.2332) or 0000000.0.peg.3521

111. Phosphatidylglycerol synthase (n-C12:0) (PGSA120), EC 2.7.8.5
   CDP-1,2-didodecanoylglycerol + Glycerol 3-phosphate → CMP + H+ + Phosphatidylglycerophosphate (didodecanoyl, n-C12:0)  (cytosol)
   Genes: 0000000.0.peg.1471 or 0000000.0.peg.1993

112. phosphatidylglycerol phosphate phosphatase (n-C14:0) (PGPP120), EC 3.1.3.27
   H2O + Phosphatidylglycerophosphate (didodecanoyl, n-C12:0) → Phosphatidylglycerol (didodecanoyl, n-C12:0) + phosphate  (cytosol)
   Genes: 0000000.0.peg.1329 or 0000000.0.peg.434

113. Phospholipase A1 (phosphatidylglycerol, n-C12:0) (PLIPA1G120), EC 3.1.1.32
   H2O + Phosphatidylglycerol (didodecanoyl, n-C12:0) → 2-Acyl-sn-glycero-3-phosphoglycerol (n-C12:0) + laurate + H+  (cytosol)
   Genes: 0000000.0.peg.3937

114. Lysophospholipase L2 (2-acylglycerophosphoglycerol, n-C12:0) (LPLIPAL2G120), EC 3.1.1.5
   2-Acyl-sn-glycero-3-phosphoglycerol (n-C12:0) + H2O → laurate + Glycerophosphoglycerol + H+  (cytosol)
   Genes: 0000000.0.peg.3941

115. Glycerophosphodiester phosphodiesterase (Glycerophosphoglycerol) (GPDDA4), EC 3.1.4.46
   Glycerophosphoglycerol + H2O → Glycerol 3-phosphate + Glycerol + H+  (cytosol)
   Genes: 0000000.0.peg.2328 or 0000000.0.peg.3546

116. Phosphatidylglycerol synthase (n-C14:0) (PGSA140), EC 2.7.8.5
   CDP-1,2-ditetradecanoylglycerol + Glycerol 3-phosphate → CMP + H+ + Phosphatidylglycerophosphate (ditetradecanoyl, n-C14:0)  (cytosol)
   Genes: 0000000.0.peg.1471 or 0000000.0.peg.1993

117. phosphatidylglycerol phosphate phosphatase (n-C14:0) (PGPP140), EC 3.1.3.27
   H2O + Phosphatidylglycerophosphate (ditetradecanoyl, n-C14:0) → Phosphatidylglycerol (ditetradecanoyl, n-C14:0) + phosphate  (cytosol)
   Genes: 0000000.0.peg.1329 or 0000000.0.peg.434

118. Phospholipase A1 (phosphatidylglycerol, n-C14:0) (PLIPA1G140), EC 3.1.1.32
   H2O + Phosphatidylglycerol (ditetradecanoyl, n-C14:0) → 2-Acyl-sn-glycero-3-phosphoglycerol (n-C14:0) + H+ + tetradecanoate (n-C14:0)  (cytosol)
   Genes: 0000000.0.peg.3937

119. Lysophospholipase L2 (2-acylglycerophosphoglycerol, n-C14:0) (LPLIPAL2G140), EC 3.1.1.5
   2-Acyl-sn-glycero-3-phosphoglycerol (n-C14:0) + H2O → Glycerophosphoglycerol + H+ + tetradecanoate (n-C14:0)  (cytosol)
   Genes: 0000000.0.peg.3941

120. Phospholipase A2 (phosphatidylglycerol, n-C14:0) (PLIPA2G140), EC 3.1.1.4
   H2O + Phosphatidylglycerol (ditetradecanoyl, n-C14:0) → 1-Acyl-sn-glycero-3-phosphoglycerol (n-C14:0) + H+ + tetradecanoate (n-C14:0)  (cytosol)
   Genes: 0000000.0.peg.3937

121. Lysophospholipase L1 (2-acylglycerophosphoglycerol, n-C14:0) (LPLIPAL1G140), EC 3.1.1.5
   1-Acyl-sn-glycero-3-phosphoglycerol (n-C14:0) + H2O → Glycerophosphoglycerol + H+ + tetradecanoate (n-C14:0)  (cytosol)
   Genes: 0000000.0.peg.3941

122. Phosphatidylglycerol synthase (n-C14:1) (PGSA141), EC 2.7.8.5
   CDP-1,2-ditetradec-7-enoylglycerol + Glycerol 3-phosphate → CMP + H+ + Phosphatidylglycerophosphate (ditetradec-7-enoyl, n-C14:1)  (cytosol)
   Genes: 0000000.0.peg.1471 or 0000000.0.peg.1993

123. phosphatidylglycerol phosphate phosphatase (n-C14:1) (PGPP141), EC 3.1.3.27
   H2O + Phosphatidylglycerophosphate (ditetradec-7-enoyl, n-C14:1) → Phosphatidylglycerol (ditetradec-7-enoyl, n-C14:1) + phosphate  (cytosol)
   Genes: 0000000.0.peg.1329 or 0000000.0.peg.434

124. Phospholipase A1 (phosphatidylglycerol, n-C14:1) (PLIPA1G141), EC 3.1.1.32
   H2O + Phosphatidylglycerol (ditetradec-7-enoyl, n-C14:1) → 2-Acyl-sn-glycero-3-phosphoglycerol (n-C14:1) + H+ + tetradecenoate (n-C14:1)  (cytosol)
   Genes: 0000000.0.peg.3937

125. Lysophospholipase L2 (2-acylglycerophosphoglycerol, n-C14:1) (LPLIPAL2G141), EC 3.1.1.5
   2-Acyl-sn-glycero-3-phosphoglycerol (n-C14:1) + H2O → Glycerophosphoglycerol + H+ + tetradecenoate (n-C14:1)  (cytosol)
   Genes: 0000000.0.peg.3941

126. Phospholipase A2 (phosphatidylglycerol, n-C14:1) (PLIPA2G141), EC 3.1.1.4
   H2O + Phosphatidylglycerol (ditetradec-7-enoyl, n-C14:1) → 1-Acyl-sn-glycero-3-phosphoglycerol (n-C14:1) + H+ + tetradecenoate (n-C14:1)  (cytosol)
   Genes: 0000000.0.peg.3937

127. Lysophospholipase L1 (2-acylglycerophosphoglycerol, n-C14:1) (LPLIPAL1G141), EC 3.1.1.5
   1-Acyl-sn-glycero-3-phosphoglycerol (n-C14:1) + H2O → Glycerophosphoglycerol + H+ + tetradecenoate (n-C14:1)  (cytosol)
   Genes: 0000000.0.peg.3941

128. Phosphatidylglycerol synthase (n-C16:0) (PGSA160), EC 2.7.8.5
   CDP-1,2-dihexadecanoylglycerol + Glycerol 3-phosphate → CMP + H+ + Phosphatidylglycerophosphate (dihexadecanoyl, n-C16:0)  (cytosol)
   Genes: 0000000.0.peg.1471 or 0000000.0.peg.1993

129. phosphatidylglycerol phosphate phosphatase (n-C16:0) (PGPP160), EC 3.1.3.27
   H2O + Phosphatidylglycerophosphate (dihexadecanoyl, n-C16:0) → Phosphatidylglycerol (dihexadecanoyl, n-C16:0) + phosphate  (cytosol)
   Genes: 0000000.0.peg.1329 or 0000000.0.peg.434

130. Phospholipase A1 (phosphatidylglycerol, n-C16:0) (PLIPA1G160), EC 3.1.1.32
   H2O + Phosphatidylglycerol (dihexadecanoyl, n-C16:0) → 2-Acyl-sn-glycero-3-phosphoglycerol (n-C16:0) + H+ + Hexadecanoate (n-C16:0)  (cytosol)
   Genes: 0000000.0.peg.3937

131. Lysophospholipase L2 (2-acylglycerophosphoglycerol, n-C16:0) (LPLIPAL2G160), EC 3.1.1.5
   2-Acyl-sn-glycero-3-phosphoglycerol (n-C16:0) + H2O → Glycerophosphoglycerol + H+ + Hexadecanoate (n-C16:0)  (cytosol)
   Genes: 0000000.0.peg.3941

132. Phospholipase A2 (phosphatidylglycerol, n-C16:0) (PLIPA2G160), EC 3.1.1.4
   H2O + Phosphatidylglycerol (dihexadecanoyl, n-C16:0) → 1-Acyl-sn-glycero-3-phosphoglycerol (n-C16:0) + H+ + Hexadecanoate (n-C16:0)  (cytosol)
   Genes: 0000000.0.peg.3937

133. Lysophospholipase L1 (2-acylglycerophosphoglycerol, n-C16:0) (LPLIPAL1G160), EC 3.1.1.5
   1-Acyl-sn-glycero-3-phosphoglycerol (n-C16:0) + H2O → Glycerophosphoglycerol + H+ + Hexadecanoate (n-C16:0)  (cytosol)
   Genes: 0000000.0.peg.3941

134. Phosphatidylglycerol synthase (n-C16:1) (PGSA161), EC 2.7.8.5
   CDP-1,2-dihexadec-9-enoylglycerol + Glycerol 3-phosphate → CMP + H+ + Phosphatidylglycerophosphate (dihexadec-9-enoyl, n-C16:1)  (cytosol)
   Genes: 0000000.0.peg.1471 or 0000000.0.peg.1993

135. phosphatidylglycerol phosphate phosphatase (n-C16:1) (PGPP161), EC 3.1.3.27
   H2O + Phosphatidylglycerophosphate (dihexadec-9-enoyl, n-C16:1) → Phosphatidylglycerol (dihexadec-9-enoyl, n-C16:1) + phosphate  (cytosol)
   Genes: 0000000.0.peg.1329 or 0000000.0.peg.434

136. Phospholipase A1 (phosphatidylglycerol, n-C16:1) (PLIPA1G161), EC 3.1.1.32
   H2O + Phosphatidylglycerol (dihexadec-9-enoyl, n-C16:1) → 2-Acyl-sn-glycero-3-phosphoglycerol (n-C16:1) + H+ + Hexadecenoate (n-C16:1)  (cytosol)
   Genes: 0000000.0.peg.3937

137. Lysophospholipase L2 (2-acylglycerophosphoglycerol, n-C16:1) (LPLIPAL2G161), EC 3.1.1.5
   2-Acyl-sn-glycero-3-phosphoglycerol (n-C16:1) + H2O → Glycerophosphoglycerol + H+ + Hexadecenoate (n-C16:1)  (cytosol)
   Genes: 0000000.0.peg.3941

138. Phospholipase A2 (phosphatidylglycerol, n-C16:1) (PLIPA2G161), EC 3.1.1.4
   H2O + Phosphatidylglycerol (dihexadec-9-enoyl, n-C16:1) → 1-Acyl-sn-glycero-3-phosphoglycerol (n-C16:1) + H+ + Hexadecenoate (n-C16:1)  (cytosol)
   Genes: 0000000.0.peg.3937

139. Lysophospholipase L1 (2-acylglycerophosphoglycerol, n-C16:1) (LPLIPAL1G161), EC 3.1.1.5
   1-Acyl-sn-glycero-3-phosphoglycerol (n-C16:1) + H2O → Glycerophosphoglycerol + H+ + Hexadecenoate (n-C16:1)  (cytosol)
   Genes: 0000000.0.peg.3941

140. Phosphatidylglycerol synthase (n-C18:0) (PGSA180), EC 2.7.8.5
   CDP-1,2-dioctadecanoylglycerol + Glycerol 3-phosphate → CMP + H+ + Phosphatidylglycerophosphate (dioctadecanoyl, n-C18:0)  (cytosol)
   Genes: 0000000.0.peg.1471 or 0000000.0.peg.1993

141. phosphatidylglycerol phosphate phosphatase (n-C18:0) (PGPP180), EC 3.1.3.27
   H2O + Phosphatidylglycerophosphate (dioctadecanoyl, n-C18:0) → Phosphatidylglycerol (dioctadecanoyl, n-C18:0) + phosphate  (cytosol)
   Genes: 0000000.0.peg.1329 or 0000000.0.peg.434

142. Phospholipase A1 (phosphatidylglycerol, n-C18:0) (PLIPA1G180), EC 3.1.1.32
   H2O + Phosphatidylglycerol (dioctadecanoyl, n-C18:0) → 2-Acyl-sn-glycero-3-phosphoglycerol (n-C18:0) + H+ + octadecanoate (n-C18:0)  (cytosol)
   Genes: 0000000.0.peg.3937

143. Lysophospholipase L2 (2-acylglycerophosphoglycerol, n-C18:0) (LPLIPAL2G180), EC 3.1.1.5
   2-Acyl-sn-glycero-3-phosphoglycerol (n-C18:0) + H2O → Glycerophosphoglycerol + H+ + octadecanoate (n-C18:0)  (cytosol)
   Genes: 0000000.0.peg.3941

144. Phospholipase A1 (phosphatidylethanolamine, n-C18:0), reversed (PLIPA1E180rev), EC 3.1.1.32
   2-Acyl-sn-glycero-3-phosphoethanolamine (n-C18:0) + H+ + octadecanoate (n-C18:0) → H2O + phosphatidylethanolamine (dioctadecanoyl, n-C18:0)  (cytosol)
   Genes: 0000000.0.peg.3937

145. Phospholipase A2 (phosphatidylethanolamine, n-C18:0) (PLIPA2E180), EC 3.1.1.4
   H2O + phosphatidylethanolamine (dioctadecanoyl, n-C18:0) → 1-Acyl-sn-glycero-3-phosphoethanolamine (n-C18:0) + H+ + octadecanoate (n-C18:0)  (cytosol)
   Genes: 0000000.0.peg.3937

146. Lysophospholipase L1 (2-acylglycerophosphoethanolamine, n-C18:0) (LPLIPAL1E180), EC 3.1.1.5
   1-Acyl-sn-glycero-3-phosphoethanolamine (n-C18:0) + H2O → sn-Glycero-3-phosphoethanolamine + H+ + octadecanoate (n-C18:0)  (cytosol)
   Genes: 0000000.0.peg.3941

147. Glycerophosphodiester phosphodiesterase (Glycerophosphoethanolamine) (GPDDA2), EC 3.1.4.46
   sn-Glycero-3-phosphoethanolamine + H2O → etha + Glycerol 3-phosphate + H+  (cytosol)
   Genes: 0000000.0.peg.2328 or 0000000.0.peg.3546

148. Phosphatidylglycerol synthase (n-C18:1) (PGSA181), EC 2.7.8.5
   CDP-1,2-dioctadec-11-enoylglycerol + Glycerol 3-phosphate → CMP + H+ + Phosphatidylglycerophosphate (dioctadec-11-enoyl, n-C18:1)  (cytosol)
   Genes: 0000000.0.peg.1471 or 0000000.0.peg.1993

149. phosphatidylglycerol phosphate phosphatase (n-C18:1) (PGPP181), EC 3.1.3.27
   H2O + Phosphatidylglycerophosphate (dioctadec-11-enoyl, n-C18:1) → Phosphatidylglycerol (dioctadec-11-enoyl, n-C18:1) + phosphate  (cytosol)
   Genes: 0000000.0.peg.1329 or 0000000.0.peg.434

150. Phospholipase A1 (phosphatidylglycerol, n-C18:1) (PLIPA1G181), EC 3.1.1.32
   H2O + Phosphatidylglycerol (dioctadec-11-enoyl, n-C18:1) → 2-Acyl-sn-glycero-3-phosphoglycerol (n-C18:1) + H+ + octadecenoate (n-C18:1)  (cytosol)
   Genes: 0000000.0.peg.3937

151. Lysophospholipase L2 (2-acylglycerophosphoglycerol, n-C18:1) (LPLIPAL2G181), EC 3.1.1.5
   2-Acyl-sn-glycero-3-phosphoglycerol (n-C18:1) + H2O → Glycerophosphoglycerol + H+ + octadecenoate (n-C18:1)  (cytosol)
   Genes: 0000000.0.peg.3941

152. Phospholipase A2 (phosphatidylglycerol, n-C18:1) (PLIPA2G181), EC 3.1.1.4
   H2O + Phosphatidylglycerol (dioctadec-11-enoyl, n-C18:1) → 1-Acyl-sn-glycero-3-phosphoglycerol (n-C18:1) + H+ + octadecenoate (n-C18:1)  (cytosol)
   Genes: 0000000.0.peg.3937

153. Lysophospholipase L1 (2-acylglycerophosphoglycerol, n-C18:1) (LPLIPAL1G181), EC 3.1.1.5
   1-Acyl-sn-glycero-3-phosphoglycerol (n-C18:1) + H2O → Glycerophosphoglycerol + H+ + octadecenoate (n-C18:1)  (cytosol)
   Genes: 0000000.0.peg.3941

154. Phospholipase A2 (phosphatidylglycerol, n-C18:0) (PLIPA2G180), EC 3.1.1.4
   H2O + Phosphatidylglycerol (dioctadecanoyl, n-C18:0) → 1-Acyl-sn-glycero-3-phosphoglycerol (n-C18:0) + H+ + octadecanoate (n-C18:0)  (cytosol)
   Genes: 0000000.0.peg.3937

155. Lysophospholipase L1 (2-acylglycerophosphoglycerol, n-C18:0) (LPLIPAL1G180), EC 3.1.1.5
   1-Acyl-sn-glycero-3-phosphoglycerol (n-C18:0) + H2O → Glycerophosphoglycerol + H+ + octadecanoate (n-C18:0)  (cytosol)
   Genes: 0000000.0.peg.3941

156. Phospholipase A2 (phosphatidylglycerol, n-C12:0) (PLIPA2G120), EC 3.1.1.4
   H2O + Phosphatidylglycerol (didodecanoyl, n-C12:0) → 1-Acyl-sn-glycero-3-phosphoglycerol (n-C12:0) + laurate + H+  (cytosol)
   Genes: 0000000.0.peg.3937

157. Lysophospholipase L1 (2-acylglycerophosphoglycerol, n-C12:0) (LPLIPAL1G120), EC 3.1.1.5
   1-Acyl-sn-glycero-3-phosphoglycerol (n-C12:0) + H2O → laurate + Glycerophosphoglycerol + H+  (cytosol)
   Genes: 0000000.0.peg.3941

158. Phospholipase A2 (phosphatidate, n-C18:1) (PLIPA2A181), EC 3.1.1.4
   H2O + 1,2-dioctadec-11-enoyl-sn-glycerol 3-phosphate → 1-octadec-11-enoyl-sn-glycerol 3-phosphate + H+ + octadecenoate (n-C18:1)  (cytosol)
   Genes: 0000000.0.peg.3937

159. Lysophospholipase L1 (2-acylglycerophosphotidate, n-C18:1) (LPLIPAL1A181), EC 3.1.1.5
   1-octadec-11-enoyl-sn-glycerol 3-phosphate + H2O → Glycerol 3-phosphate + H+ + octadecenoate (n-C18:1)  (cytosol)
   Genes: 0000000.0.peg.3941

160. Phosphatidylserine syntase (n-C18:1) (PSSA181), EC 2.7.8.8
   CDP-1,2-dioctadec-11-enoylglycerol + L-serine → CMP + H+ + phosphatidylserine (dioctadec-11-enoyl, n-C18:1)  (cytosol)
   Genes: 0000000.0.peg.2688

161. Phosphatidylserine decarboxylase (n-C18:1) (PSD181), EC 4.1.1.65
   H+ + phosphatidylserine (dioctadec-11-enoyl, n-C18:1) → CO2 + phosphatidylethanolamine (dioctadec-11-enoyl, n-C18:1)  (cytosol)
   Genes: 0000000.0.peg.4294

162. Phospholipase A1 (phosphatidylethanolamine, n-C18:1) (PLIPA1E181), EC 3.1.1.32
   H2O + phosphatidylethanolamine (dioctadec-11-enoyl, n-C18:1) → 2-Acyl-sn-glycero-3-phosphoethanolamine (n-C18:1) + H+ + octadecenoate (n-C18:1)  (cytosol)
   Genes: 0000000.0.peg.3937

163. Lysophospholipase L2 (2-acylglycerophosphoethanolamine, n-C18:1) (LPLIPAL2E181), EC 3.1.1.5
   2-Acyl-sn-glycero-3-phosphoethanolamine (n-C18:1) + H2O → sn-Glycero-3-phosphoethanolamine + H+ + octadecenoate (n-C18:1)  (cytosol)
   Genes: 0000000.0.peg.3941

164. Phospholipase A2 (phosphatidylethanolamine, n-C18:1) (PLIPA2E181), EC 3.1.1.4
   H2O + phosphatidylethanolamine (dioctadec-11-enoyl, n-C18:1) → 1-Acyl-sn-glycero-3-phosphoethanolamine (n-C18:1) + H+ + octadecenoate (n-C18:1)  (cytosol)
   Genes: 0000000.0.peg.3937

165. Lysophospholipase L1 (2-acylglycerophosphoethanolamine, n-C18:1) (LPLIPAL1E181), EC 3.1.1.5
   1-Acyl-sn-glycero-3-phosphoethanolamine (n-C18:1) + H2O → sn-Glycero-3-phosphoethanolamine + H+ + octadecenoate (n-C18:1)  (cytosol)
   Genes: 0000000.0.peg.3941

166. Phospholipase A2 (phosphatidate, n-C18:0) (PLIPA2A180), EC 3.1.1.4
   H2O + 1,2-dioctadecanoyl-sn-glycerol 3-phosphate → 1-octadecanoyl-sn-glycerol 3-phosphate + H+ + octadecanoate (n-C18:0)  (cytosol)
   Genes: 0000000.0.peg.3937

167. 1-octadecanoyl-sn-glycerol 3-phosphate O-acyltransferase (n-C18:0) (AGPAT180), EC 2.3.1.51
   1-octadecanoyl-sn-glycerol 3-phosphate + Octadecanoyl-ACP (n-C18:0ACP) → acyl carrier protein + 1,2-dioctadecanoyl-sn-glycerol 3-phosphate  (cytosol)
   Genes: 0000000.0.peg.3112

168. Lysophospholipase L1 (2-acylglycerophosphotidate, n-C18:0) (LPLIPAL1A180), EC 3.1.1.5
   1-octadecanoyl-sn-glycerol 3-phosphate + H2O → Glycerol 3-phosphate + H+ + octadecanoate (n-C18:0)  (cytosol)
   Genes: 0000000.0.peg.3941

169. Phosphatidylserine syntase (n-C18:0) (PSSA180), EC 2.7.8.8
   CDP-1,2-dioctadecanoylglycerol + L-serine → CMP + H+ + phosphatidylserine (dioctadecanoyl, n-C18:0)  (cytosol)
   Genes: 0000000.0.peg.2688

170. Phosphatidylserine decarboxylase (n-C18:0) (PSD180), EC 4.1.1.65
   H+ + phosphatidylserine (dioctadecanoyl, n-C18:0) → CO2 + phosphatidylethanolamine (dioctadecanoyl, n-C18:0)  (cytosol)
   Genes: 0000000.0.peg.4294

171. Phospholipase A2 (phosphatidate, n-C16:1) (PLIPA2A161), EC 3.1.1.4
   H2O + 1,2-dihexadec-9-enoyl-sn-glycerol 3-phosphate → 1-hexadec-9-enoyl-sn-glycerol 3-phosphate + H+ + Hexadecenoate (n-C16:1)  (cytosol)
   Genes: 0000000.0.peg.3937

172. Lysophospholipase L1 (2-acylglycerophosphotidate, n-C16:1) (LPLIPAL1A161), EC 3.1.1.5
   1-hexadec-9-enoyl-sn-glycerol 3-phosphate + H2O → Glycerol 3-phosphate + H+ + Hexadecenoate (n-C16:1)  (cytosol)
   Genes: 0000000.0.peg.3941

173. Phosphatidylserine syntase (n-C16:1) (PSSA161), EC 2.7.8.8
   CDP-1,2-dihexadec-9-enoylglycerol + L-serine → CMP + H+ + phosphatidylserine (dihexadec-9-enoyl, n-C16:1)  (cytosol)
   Genes: 0000000.0.peg.2688

174. Phosphatidylserine decarboxylase (n-C16:1) (PSD161), EC 4.1.1.65
   H+ + phosphatidylserine (dihexadec-9-enoyl, n-C16:1) → CO2 + phosphatidylethanolamine (dihexadec-9enoyl, n-C16:1)  (cytosol)
   Genes: 0000000.0.peg.4294

175. Phospholipase A1 (phosphatidylethanolamine, n-C16:1) (PLIPA1E161), EC 3.1.1.32
   H2O + phosphatidylethanolamine (dihexadec-9enoyl, n-C16:1) → 2-Acyl-sn-glycero-3-phosphoethanolamine (n-C16:1) + H+ + Hexadecenoate (n-C16:1)  (cytosol)
   Genes: 0000000.0.peg.3937

176. Lysophospholipase L2 (2-acylglycerophosphoethanolamine, n-C16:1) (LPLIPAL2E161), EC 3.1.1.5
   2-Acyl-sn-glycero-3-phosphoethanolamine (n-C16:1) + H2O → sn-Glycero-3-phosphoethanolamine + H+ + Hexadecenoate (n-C16:1)  (cytosol)
   Genes: 0000000.0.peg.3941

177. Phospholipase A2 (phosphatidylethanolamine, n-C16:1) (PLIPA2E161), EC 3.1.1.4
   H2O + phosphatidylethanolamine (dihexadec-9enoyl, n-C16:1) → 1-Acyl-sn-glycero-3-phosphoethanolamine (n-C16:1) + H+ + Hexadecenoate (n-C16:1)  (cytosol)
   Genes: 0000000.0.peg.3937

178. Lysophospholipase L1 (2-acylglycerophosphoethanolamine, n-C16:1) (LPLIPAL1E161), EC 3.1.1.5
   1-Acyl-sn-glycero-3-phosphoethanolamine (n-C16:1) + H2O → sn-Glycero-3-phosphoethanolamine + H+ + Hexadecenoate (n-C16:1)  (cytosol)
   Genes: 0000000.0.peg.3941

179. Phospholipase A2 (phosphatidate, n-C16:0) (PLIPA2A160), EC 3.1.1.4
   H2O + 1,2-dihexadecanoyl-sn-glycerol 3-phosphate → 1-hexadecanoyl-sn-glycerol 3-phosphate + H+ + Hexadecanoate (n-C16:0)  (cytosol)
   Genes: 0000000.0.peg.3937

180. 1-hexadecanoyl-sn-glycerol 3-phosphate O-acyltransferase (n-C16:0) (AGPAT160), EC 2.3.1.51
   1-hexadecanoyl-sn-glycerol 3-phosphate + Palmitoyl-ACP (n-C16:0ACP) → acyl carrier protein + 1,2-dihexadecanoyl-sn-glycerol 3-phosphate  (cytosol)
   Genes: 0000000.0.peg.3112

181. Lysophospholipase L1 (2-acylglycerophosphotidate, n-C16:0) (LPLIPAL1A160), EC 3.1.1.5
   1-hexadecanoyl-sn-glycerol 3-phosphate + H2O → Glycerol 3-phosphate + H+ + Hexadecanoate (n-C16:0)  (cytosol)
   Genes: 0000000.0.peg.3941

182. Phosphatidylserine syntase (n-C16:0) (PSSA160), EC 2.7.8.8
   CDP-1,2-dihexadecanoylglycerol + L-serine → CMP + H+ + phosphatidylserine (dihexadecanoyl, n-C16:0)  (cytosol)
   Genes: 0000000.0.peg.2688

183. Phosphatidylserine decarboxylase (n-C16:0) (PSD160), EC 4.1.1.65
   H+ + phosphatidylserine (dihexadecanoyl, n-C16:0) → CO2 + phosphatidylethanolamine (dihexadecanoyl, n-C16:0)  (cytosol)
   Genes: 0000000.0.peg.4294

184. Phospholipase A2 (phosphatidylethanolamine, n-C16:0) (PLIPA2E160), EC 3.1.1.4
   H2O + phosphatidylethanolamine (dihexadecanoyl, n-C16:0) → 1-Acyl-sn-glycero-3-phosphoethanolamine (n-C16:0) + H+ + Hexadecanoate (n-C16:0)  (cytosol)
   Genes: 0000000.0.peg.3937

185. Lysophospholipase L1 (2-acylglycerophosphoethanolamine, n-C16:0) (LPLIPAL1E160), EC 3.1.1.5
   1-Acyl-sn-glycero-3-phosphoethanolamine (n-C16:0) + H2O → sn-Glycero-3-phosphoethanolamine + H+ + Hexadecanoate (n-C16:0)  (cytosol)
   Genes: 0000000.0.peg.3941

186. Phospholipase A2 (phosphatidate, n-C14:1) (PLIPA2A141), EC 3.1.1.4
   H2O + 1,2-ditetradec-7-enoyl-sn-glycerol 3-phosphate → 1-tetradec-7-enoyl-sn-glycerol 3-phosphate + H+ + tetradecenoate (n-C14:1)  (cytosol)
   Genes: 0000000.0.peg.3937

187. Lysophospholipase L1 (2-acylglycerophosphotidate, n-C14:1) (LPLIPAL1A141), EC 3.1.1.5
   1-tetradec-7-enoyl-sn-glycerol 3-phosphate + H2O → Glycerol 3-phosphate + H+ + tetradecenoate (n-C14:1)  (cytosol)
   Genes: 0000000.0.peg.3941

188. Phosphatidylserine syntase (n-C14:1) (PSSA141), EC 2.7.8.8
   CDP-1,2-ditetradec-7-enoylglycerol + L-serine → CMP + H+ + phosphatidylserine (ditetradec-7-enoyl, n-C14:1)  (cytosol)
   Genes: 0000000.0.peg.2688

189. Phosphatidylserine decarboxylase (n-C14:1) (PSD141), EC 4.1.1.65
   H+ + phosphatidylserine (ditetradec-7-enoyl, n-C14:1) → CO2 + phosphatidylethanolamine (ditetradec-7-enoyl, n-C14:1)  (cytosol)
   Genes: 0000000.0.peg.4294

190. Phospholipase A1 (phosphatidylethanolamine, n-C14:1) (PLIPA1E141), EC 3.1.1.32
   H2O + phosphatidylethanolamine (ditetradec-7-enoyl, n-C14:1) → 2-Acyl-sn-glycero-3-phosphoethanolamine (n-C14:1) + H+ + tetradecenoate (n-C14:1)  (cytosol)
   Genes: 0000000.0.peg.3937

191. Lysophospholipase L2 (2-acylglycerophosphoethanolamine, n-C14:1) (LPLIPAL2E141), EC 3.1.1.5
   2-Acyl-sn-glycero-3-phosphoethanolamine (n-C14:1) + H2O → sn-Glycero-3-phosphoethanolamine + H+ + tetradecenoate (n-C14:1)  (cytosol)
   Genes: 0000000.0.peg.3941

192. Phospholipase A2 (phosphatidylethanolamine, n-C14:1) (PLIPA2E141), EC 3.1.1.4
   H2O + phosphatidylethanolamine (ditetradec-7-enoyl, n-C14:1) → 1-Acyl-sn-glycero-3-phosphoethanolamine (n-C14:1) + H+ + tetradecenoate (n-C14:1)  (cytosol)
   Genes: 0000000.0.peg.3937

193. Lysophospholipase L1 (2-acylglycerophosphoethanolamine, n-C14:1) (LPLIPAL1E141), EC 3.1.1.5
   1-Acyl-sn-glycero-3-phosphoethanolamine (n-C14:1) + H2O → sn-Glycero-3-phosphoethanolamine + H+ + tetradecenoate (n-C14:1)  (cytosol)
   Genes: 0000000.0.peg.3941

194. Phospholipase A2 (phosphatidate, n-C12:0) (PLIPA2A120), EC 3.1.1.4
   H2O + 1,2-didodecanoyl-sn-glycerol 3-phosphate → 1-acyl-sn-glycerol 3-phosphate(2-) + laurate + H+  (cytosol)
   Genes: 0000000.0.peg.3937

195. Lysophospholipase L1 (2-acylglycerophosphotidate, n-C12:0) (LPLIPAL1A120), EC 3.1.1.5
   1-acyl-sn-glycerol 3-phosphate(2-) + H2O → laurate + Glycerol 3-phosphate + H+  (cytosol)
   Genes: 0000000.0.peg.3941

196. Phosphatidylserine syntase (n-C12:0) (PSSA120), EC 2.7.8.8
   CDP-1,2-didodecanoylglycerol + L-serine → CMP + H+ + phosphatidylserine (didodecanoyl, n-C12:0)  (cytosol)
   Genes: 0000000.0.peg.2688

197. Phosphatidylserine decarboxylase (n-C12:0) (PSD120), EC 4.1.1.65
   H+ + phosphatidylserine (didodecanoyl, n-C12:0) → CO2 + phosphatidylethanolamine (didodecanoyl, n-C12:0)  (cytosol)
   Genes: 0000000.0.peg.4294

198. Phospholipase A1 (phosphatidylethanolamine, n-C12:0) (PLIPA1E120), EC 3.1.1.32
   H2O + phosphatidylethanolamine (didodecanoyl, n-C12:0) → 2-Acyl-sn-glycero-3-phosphoethanolamine (n-C12:0) + laurate + H+  (cytosol)
   Genes: 0000000.0.peg.3937

199. Lysophospholipase L2 (2-acylglycerophosphoethanolamine, n-C12:0) (LPLIPAL2E120), EC 3.1.1.5
   2-Acyl-sn-glycero-3-phosphoethanolamine (n-C12:0) + H2O → laurate + sn-Glycero-3-phosphoethanolamine + H+  (cytosol)
   Genes: 0000000.0.peg.3941

200. Phospholipase A2 (phosphatidylethanolamine, n-C12:0) (PLIPA2E120), EC 3.1.1.4
   H2O + phosphatidylethanolamine (didodecanoyl, n-C12:0) → 1-Acyl-sn-glycero-3-phosphoethanolamine (n-C12:0) + laurate + H+  (cytosol)
   Genes: 0000000.0.peg.3937

201. Lysophospholipase L1 (2-acylglycerophosphoethanolamine, n-C12:0) (LPLIPAL1E120), EC 3.1.1.5
   1-Acyl-sn-glycero-3-phosphoethanolamine (n-C12:0) + H2O → laurate + sn-Glycero-3-phosphoethanolamine + H+  (cytosol)
   Genes: 0000000.0.peg.3941

202. Phosphatidylserine syntase (n-C14:0) (PSSA140), EC 2.7.8.8
   CDP-1,2-ditetradecanoylglycerol + L-serine → CMP + H+ + phosphatidylserine (ditetradecanoyl, n-C14:0)  (cytosol)
   Genes: 0000000.0.peg.2688

203. Phosphatidylserine decarboxylase (n-C14:0) (PSD140), EC 4.1.1.65
   H+ + phosphatidylserine (ditetradecanoyl, n-C14:0) → CO2 + phosphatidylethanolamine (ditetradecanoyl, n-C14:0)  (cytosol)
   Genes: 0000000.0.peg.4294

204. Phospholipase A1 (phosphatidylethanolamine, n-C14:0) (PLIPA1E140), EC 3.1.1.32
   H2O + phosphatidylethanolamine (ditetradecanoyl, n-C14:0) → 2-Acyl-sn-glycero-3-phosphoethanolamine (n-C14:0) + H+ + tetradecanoate (n-C14:0)  (cytosol)
   Genes: 0000000.0.peg.3937

205. Lysophospholipase L2 (2-acylglycerophosphoethanolamine, n-C14:0) (LPLIPAL2E140), EC 3.1.1.5
   2-Acyl-sn-glycero-3-phosphoethanolamine (n-C14:0) + H2O → sn-Glycero-3-phosphoethanolamine + H+ + tetradecanoate (n-C14:0)  (cytosol)
   Genes: 0000000.0.peg.3941

206. Phospholipase A2 (phosphatidylethanolamine, n-C14:0) (PLIPA2E140), EC 3.1.1.4
   H2O + phosphatidylethanolamine (ditetradecanoyl, n-C14:0) → 1-Acyl-sn-glycero-3-phosphoethanolamine (n-C14:0) + H+ + tetradecanoate (n-C14:0)  (cytosol)
   Genes: 0000000.0.peg.3937

207. Lysophospholipase L1 (2-acylglycerophosphoethanolamine, n-C14:0) (LPLIPAL1E140), EC 3.1.1.5
   1-Acyl-sn-glycero-3-phosphoethanolamine (n-C14:0) + H2O → sn-Glycero-3-phosphoethanolamine + H+ + tetradecanoate (n-C14:0)  (cytosol)
   Genes: 0000000.0.peg.3941

208. diacylglycerol kinase (n-C12:0) (DAGK120), EC 2.7.1.107
   1,2-Diacyl-sn-glycerol (didodecanoyl, n-C12:0) + ATP → ADP + H+ + 1,2-didodecanoyl-sn-glycerol 3-phosphate  (cytosol)
   Genes: 0000000.0.peg.4159

209. diacylglycerol kinase (n-C14:0) (DAGK140), EC 2.7.1.107
   1,2-Diacyl-sn-glycerol (ditetradecanoyl, n-C14:0) + ATP → ADP + H+ + 1,2-ditetradecanoyl-sn-glycerol 3-phosphate  (cytosol)
   Genes: 0000000.0.peg.4159

210. diacylglycerol kinase (n-C14:1) (DAGK141), EC 2.7.1.107
   1,2-Diacyl-sn-glycerol (ditetradec-7-enoyl, n-C14:1) + ATP → ADP + H+ + 1,2-ditetradec-7-enoyl-sn-glycerol 3-phosphate  (cytosol)
   Genes: 0000000.0.peg.4159

211. diacylglycerol kinase (n-C16:0) (DAGK160), EC 2.7.1.107
   1,2-Diacyl-sn-glycerol (dihexadecanoyl, n-C16:0) + ATP → ADP + H+ + 1,2-dihexadecanoyl-sn-glycerol 3-phosphate  (cytosol)
   Genes: 0000000.0.peg.4159

212. diacylglycerol kinase (n-C16:1) (DAGK161), EC 2.7.1.107
   1,2-Diacyl-sn-glycerol (dihexadec-9-enoyl, n-C16:1) + ATP → ADP + H+ + 1,2-dihexadec-9-enoyl-sn-glycerol 3-phosphate  (cytosol)
   Genes: 0000000.0.peg.4159

213. diacylglycerol kinase (n-C18:0) (DAGK180), EC 2.7.1.107
   1,2-Diacyl-sn-glycerol (dioctadecanoyl, n-C18:0) + ATP → ADP + H+ + 1,2-dioctadecanoyl-sn-glycerol 3-phosphate  (cytosol)
   Genes: 0000000.0.peg.4159

214. diacylglycerol kinase (n-C18:1) (DAGK181), EC 2.7.1.107
   1,2-Diacyl-sn-glycerol (dioctadec-11-enoyl, n-C18:1) + ATP → ADP + H+ + 1,2-dioctadec-11-enoyl-sn-glycerol 3-phosphate  (cytosol)
   Genes: 0000000.0.peg.4159

215. Glycerophosphodiester phosphodiesterase (Glycerophosphocholine) (GPDDA1), EC 3.1.4.46
   sn-Glycero-3-phosphocholine + H2O → Choline + Glycerol 3-phosphate + H+  (cytosol)
   Genes: 0000000.0.peg.2328 or 0000000.0.peg.3546

216. anteisoheptadecanoyl-Diacylglycerol kinase (IAHDGK), EC 2.7.1.107
   1,2-Dianteisoheptadecanoyl-sn-glycerol + ATP → ADP + H+ + 1,2-dianteisoheptadecanoyl-sn-glycerol 3-phosphate (14-methyl-hexadecanoyl, anteiso-C17)  (cytosol)
   Genes: 0000000.0.peg.4159

217. anteisopentadecanoyl-Diacylglycerol kinase (IAPDGK), EC 2.7.1.107
   1,2-Dianteisopentadecanoyl-sn-glycerol + ATP → ADP + H+ + 1,2-dianteisopentadecanoyl-sn-glycerol 3-phosphate (12-methyl-tetradecanoyl, anteiso-C15)  (cytosol)
   Genes: 0000000.0.peg.4159

218. isoheptadecanoyl-Diacylglycerol kinase (IHDGK), EC 2.7.1.107
   1,2-Diisoheptadecanoyl-sn-glycerol + ATP → ADP + H+ + 1,2-diisoheptadecanoyl-sn-glycerol 3-phosphate (15-methyl-hexadecanoyl, iso-C17)  (cytosol)
   Genes: 0000000.0.peg.4159

219. isohexadecanoyl-Diacylglycerol kinase (IHXDGK), EC 2.7.1.107
   1,2-Diisohexadecanoyl-sn-glycerol + ATP → ADP + H+ + 1,2-diisohexadecanoyl-sn-glycerol 3-phosphate (14-methyl-pentadecanoyl, iso-C16)  (cytosol)
   Genes: 0000000.0.peg.4159

220. isopentadecanoyl-Diacylglycerol kinase (IPDGK), EC 2.7.1.107
   1,2-Diisopentadecanoyl-sn-glycerol + ATP → ADP + H+ + 1,2-diisopentadecanoyl-sn-glycerol 3-phosphate (13-methyl-tetradecanoyl, iso-C15)  (cytosol)
   Genes: 0000000.0.peg.4159

221. isotetradecanoyl-Diacylglycerol kinase (ITDGK), EC 2.7.1.107
   1,2-Diisotetradecanoyl-sn-glycerol + ATP → ADP + H+ + 1,2-diisotetradecanoyl-sn-glycerol 3-phosphate (12-methyl-tridecanoyl, iso-C14)  (cytosol)
   Genes: 0000000.0.peg.4159

222. Lysophospholipase L2 (2-acylglycerophosphoethanolamine, n-C16:0) (LPLIPAL2E160), EC 3.1.1.5
   2-Acyl-sn-glycero-3-phosphoethanolamine (n-C16:0) + H2O → sn-Glycero-3-phosphoethanolamine + H+ + Hexadecanoate (n-C16:0)  (cytosol)
   Genes: 0000000.0.peg.3941

223. Lysophospholipase L2 (2-acylglycerophosphoethanolamine, n-C18:0) (LPLIPAL2E180), EC 3.1.1.5
   2-Acyl-sn-glycero-3-phosphoethanolamine (n-C18:0) + H2O → sn-Glycero-3-phosphoethanolamine + H+ + octadecanoate (n-C18:0)  (cytosol)
   Genes: 0000000.0.peg.3941